Pathway: Propanoate metabolism - Bacillus sp. N1-1
KEGG pathway bacn00640
Organism: Bacillus sp. N1-1 (Prokaryotes > Bacteria > Bacilli > Bacillus)
Genes are placed on KEGG's reference pathway by orthology. The organism may not use every step.
Only part of this genome's gene assignments is listed here.
Class: Metabolism > Carbohydrate metabolism

Reactions:
* 3-Oxopropanoate => Acetyl-CoA. 3-Oxopropanoate + CoA + NAD+ <=> Acetyl-CoA + CO2 + NADH + H+ (R00705, EC 1.2.1.18, 1.2.1.27). Catalysed by malonate-semialdehyde dehydrogenase (acetylating) / methylmalonate-semialdehyde dehydrogenase: mmsA (GNK04_06285), mmsA (GNK04_11690).
* 3-Oxopropanoate => Acetyl-CoA. 3-Oxopropanoate + CoA + NADP+ <=> Acetyl-CoA + CO2 + NADPH + H+ (R00706, EC 1.2.1.18). Catalysed by malonate-semialdehyde dehydrogenase (acetylating) / methylmalonate-semialdehyde dehydrogenase: mmsA.
* (R)-Methylmalonyl-CoA <=> Succinyl-CoA (R00833, EC 5.4.99.2). Catalysed by methylmalonyl-CoA mutase, C-terminal domain: mce (GNK04_14200).
* Oxaloacetate + Propanoyl-CoA <=> 2-Methylcitrate. 2-Methylcitrate + CoA <=> Propanoyl-CoA + Oxaloacetate + H2O (R00931, EC 2.3.3.5). Catalysed by 2-methylcitrate synthase: citZ (GNK04_16195).
* (2S,3R)-3-Hydroxybutane-1,2,3-tricarboxylate <=> Succinate. (2S,3R)-3-Hydroxybutane-1,2,3-tricarboxylate <=> Pyruvate + Succinate (R00409, EC 4.1.3.30). Catalysed by isocitrate/methylisocitrate lyase: aceA (GNK04_08525).
* Propanoyl phosphate <=> Propanoyl-CoA. Propanoyl-CoA + Orthophosphate <=> Propanoyl phosphate + CoA (R00921, EC 2.3.1.8). Catalysed by phosphate acetyltransferase: pta (GNK04_21860).
* Thiamin diphosphate + 2-Oxobutanoate => 2-(alpha-Hydroxypropyl)thiamine diphosphate. 2-Oxobutanoate + Thiamin diphosphate <=> 2-(alpha-Hydroxypropyl)thiamine diphosphate + CO2 (R10996, EC 1.2.4.4). Catalysed by 2-oxoisovalerate dehydrogenase E1 component subunit alpha: GNK04_14255.
* 2-(alpha-Hydroxypropyl)thiamine diphosphate + Enzyme N6-(lipoyl)lysine <=> Enzyme N6-(S-propyldihydrolipoyl)lysine + Thiamin diphosphate (R10997, EC 1.2.4.4). Catalysed by 2-oxoisovalerate dehydrogenase E1 component subunit alpha: GNK04_14255.
* beta-Alanine <=> 3-Oxopropanoate. beta-Alanine + 2-Oxoglutarate <=> 3-Oxopropanoate + L-Glutamate (R00908, EC 2.6.1.19). Catalysed by 4-aminobutyrate aminotransferase / (S)-3-amino-2-methylpropionate transaminase / 5-aminovalerate transaminase: gabT (GNK04_20100).
* (S)-Methylmalonate semialdehyde => Propanoyl-CoA. (S)-Methylmalonate semialdehyde + CoA + NAD+ <=> Propanoyl-CoA + CO2 + NADH + H+ (R00935, EC 1.2.1.27). Catalysed by malonate-semialdehyde dehydrogenase (acetylating) / methylmalonate-semialdehyde dehydrogenase: mmsA.
* Succinate <=> Succinyl-CoA. ATP + Succinate + CoA <=> ADP + Orthophosphate + Succinyl-CoA (R00405, EC 6.2.1.5). Catalysed by succinyl-CoA synthetase alpha subunit: sucD (GNK04_10260); succinyl-CoA synthetase beta subunit: sucC (GNK04_10255).
* 2-Hydroxybutanoic acid <=> 2-Oxobutanoate. 2-Hydroxybutanoic acid + NAD+ <=> 2-Oxobutanoate + NADH + H+ (R01000, EC 1.1.1.27). Catalysed by L-lactate dehydrogenase: GNK04_18215.
* (S)-Lactaldehyde <=> Methylglyoxal. (S)-Lactaldehyde + NADP+ <=> Methylglyoxal + NADPH + H+ (R02260, EC 1.1.1.283). Catalysed by methylglyoxal/glyoxal reductase: GNK04_05825, GNK04_08145.
